I46 (AGStecher/OMM12-Resource): L-tryptophan biosynthesis
Organism: [Clostridium] innocuum
4 reactions and 4 genes.

1. N-(5-Phospho-D-ribosyl)anthranilate:pyrophosphate phosphoribosyl-transferase, EC 2.4.2.18
   PRPP + Anthranilate => PPi + H+ + N-5-phosphoribosyl-anthranilate  (cytosol)
   Genes: QQR25061_1
   KEGG R01073; MetaNetX MNXR95842

2. 1-(2-Carboxyphenylamino)-1-deoxy-D-ribulose-5-phosphate carboxy-lyase(cyclizing), EC 4.1.1.48
   H+ + 1-(2-carboxyphenylamino)-1-deoxyribulose 5-phosphate => H2O + CO2 + Indoleglycerol phosphate  (cytosol)
   Genes: QQR25060_1
   KEGG R03508; MetaNetX MNXR100814

3. (1S,2R)-1-C-(indol-3-yl)glycerol 3-phosphate D-glyceraldehyde-3-phosphate-lyase, EC 4.2.1.20
   Indoleglycerol phosphate <=> indol + Glyceraldehyde3-phosphate  (cytosol)
   Genes: QQR25057_1 and QQR25058_1
   KEGG R02340; MetaNetX MNXR99889

4. L-serine hydro-lyase (adding indole; L-tryptophan-forming), EC 4.2.1.20
   L-Serine + indol => H2O + L-Tryptophan  (cytosol)
   Genes: QQR25057_1 and QQR25058_1
   KEGG R00674; MetaNetX MNXR104946

Genes: QQR25057_1, QQR25058_1, QQR25061_1, QQR25060_1